Cysteine and methionine metabolism in Saccharomyces cerevisiae S288C
Subsystem of The Consensus Genome-Scale Metabolic Model of Yeast (hongzhonglu/digital_cell_course), a genome-scale metabolic model of Saccharomyces cerevisiae S288C. It holds 20 reactions and 23 genes.

reaction | equation | compartment | EC | gene rule | PMID
5'-methylthioadenosine phosphorylase | 5'-S-methyl-5'-thioadenosine + phosphate => adenine + S-methyl-5-thio-alpha-D-ribose 1-phosphate | cytoplasm | 2.4.2.28 | MEU1 | 14506228
5-methylthioribose-1-phosphate isomerase | S-methyl-5-thio-alpha-D-ribose 1-phosphate <=> S-methyl-5-thio-D-ribulose 1-phosphate | cytoplasm | - | MRI1 | 14506228
5-methylthio-5-deoxy-D-ribulose 1-phosphate dehydratase | S-methyl-5-thio-D-ribulose 1-phosphate => 5-(methylsulfanyl)-2,3-dioxopentyl phosphate + H2O | cytoplasm | - | MDE1 | 14506228
2,3-diketo-5-methylthio-1-phosphopentane degradation reaction | 5-(methylsulfanyl)-2,3-dioxopentyl phosphate + 3 H2O => 4-methylthio-2-oxobutanoate + formate + 6 H+ + phosphate | cytoplasm | 1.13.11.54, 3.1.3.77 | UTR4 and ADI1 | 14506228
2-keto-4-methylthiobutyrate transamination | 4-methylthio-2-oxobutanoate + L-glutamate => 2-oxoglutarate + L-methionine | cytoplasm | - | BAT1 or BAT2 or ARO8 or ARO9 | 14506228
2-aminobutanoate:2-oxoglutarate aminotransferase | 2-oxobutanoate + L-glutamate <=> 2-oxoglutarate + 2-aminobutanoate | cytoplasm | 2.6.1.42 | - | -
methionine adenosyltransferase | ATP + H2O + L-methionine => diphosphate + phosphate + S-adenosyl-L-methionine | cytoplasm | 2.5.1.6 | SAM2 or SAM1 | 194884
diphthine synthase | 2-(3-amino-3-carboxypropyl)-L-histidine + S-adenosyl-L-methionine => 2-[3-carboxy-3-(methylammonio)propyl]-L-histidine + H+ + S-adenosyl-L-homocysteine | cytoplasm | 2.1.1.314 | DPH5 | 1508200
adenosylhomocysteinase | H2O + S-adenosyl-L-homocysteine => adenosine + L-homocysteine | cytoplasm | 3.3.1.1 | SAH1 | 15556636
homocysteine S-methyltransferase | L-homocysteine + S-adenosyl-L-methionine => H+ + L-methionine + S-adenosyl-L-homocysteine | cytoplasm | 2.1.1.10 | MHT1 or SAM4 | 11013242
N-Acyl-Aliphatic-L-Amino Acid Amidohydrolase | H2O + N(alpha)-acetyl-L-methionine <=> acetate + L-methionine | cytoplasm | 3.5.1.14 | - | -
methionine synthase | 5-methyltetrahydrofolate + L-homocysteine => L-methionine + THF | cytoplasm | 2.1.1.14 | MET6 | 16083849
Iron sulfur cluster assembly protein 2, mitochondrial (Iron sulfur cluster scaffold protein 2) | S-sulfanyl-[L-cysteine desulfurase] + [disordered-form [Fe-S] cluster scaffold protein] => S-sulfanyl-[cysteine desulfurase]-[disordered-form scaffold protein] complex | mitochondrion | - | ISU2 or ISU1 | -
3-Sulfino-L-alanine 4-carboxy-lyase | H2O + 3-sulfino-L-alanine => H+ + L-alanine + sulphite | cytoplasm | 3.13.1.- | - | -
Amino-Acid N-Acetyltransferase | CoA + H+ + N-acetyl-L-cysteine <=> acetyl-CoA + L-cysteine | cytoplasm | - | - | -
homoserine O-trans-acetylase | acetyl-CoA + L-homoserine => CoA + O-acetyl-L-homoserine | cytoplasm | 2.3.1.31 | MET2 | 16232856
O-acetylhomoserine (thiol)-lyase | hydrogen sulfide + O-acetyl-L-homoserine => acetate + L-homocysteine | cytoplasm | 2.5.1.47, 2.5.1.49 | MET17 | 15042590
O-succinylhomoserine lyase (L-cysteine) | L-cysteine + O-succinyl-L-homoserine <=> H+ + L-cystathionine + succinate | cytoplasm | 4.4.1.1 | HSU1 or YML082W or CYS3 | 8511969
cystathionine g-lyase | H2O + L-cystathionine => 2-oxobutanoate + ammonium + L-cysteine | cytoplasm | 4.4.1.1 | CYS3 | 1577698
L-cysteate bisulfite-lyase (deaminating) | H2O + L-cysteate => ammonium + H+ + pyruvate + sulphite | cytoplasm | 4.4.1.25 | - | -